Model Exported from COBRA Toolbox (emilpaulitz/PCM): MetaCyc:methylerythritol phosphate pathway II
Organism: Arabidopsis thaliana
9 reactions and 29 genes.

reaction | equation | compartment | EC | gene rule | PMID
DXPRI_h: 1-deoxy-D-xylulose-5-phosphate_isomeroreductase | NADP+ + 2-C-Methyl-D-erythritol_4-phosphate <=> NADPH + H+, proton + 1-Deoxy-D-xylulose_5-phosphate | chloroplast | 1.1.1.267 | DXR [AT5G62790] or lcl_NC_003076.8_prot_NP_001190600.1_10031 or lcl_NC_003076.8_prot_NP_201085.1_10030 | -
R05884: isopentenyl-diphosphate:ferredoxin oxidoreductase | 2 H+, proton + 2 Reduced ferredoxin + [PR0101] 1-Hydroxy-2-methyl-2-butenyl_4-diphosphate => H2O, water + [PR0101] Isopentenyl_diphosphate + 2 Oxidized ferredoxin | chloroplast | 1.17.7.4 | HDR [AT4G34350] or lcl_NC_003075.7_prot_NP_567965.1_6358 | -
R01123: isopentenyl-diphosphate Delta3-Delta2-isomerase | [PR0101] Isopentenyl_diphosphate <=> Dimethylallyl_diphosphate | chloroplast | 5.3.3.2 | IPP2 [AT3G02780] or IPP1 [AT5G16440] or lcl_NC_003074.8_prot_NP_001325698.1_385 or lcl_NC_003074.8_prot_NP_186927.1_384 or lcl_NC_003076.8_prot_NP_197148.3_2797 | -
R08210: dimethylallyl diphosphate:ferredoxin oxidoreductase | 2 H+, proton + 2 Reduced ferredoxin + [PR0101] 1-Hydroxy-2-methyl-2-butenyl_4-diphosphate => H2O, water + 2 Oxidized ferredoxin + Dimethylallyl_diphosphate | chloroplast | 1.17.7.4 | HDR [AT4G34350] or lcl_NC_003075.7_prot_NP_567965.1_6358 | -
DXS_h: 1-deoxy-D-xylulose-5-phosphate_synthase | Pyruvate + H+, proton + Glyceraldehyde 3-phosphate => CO2, carbon dioxide + 1-Deoxy-D-xylulose_5-phosphate | chloroplast | 2.2.1.7 | DXPS1 [AT3G21500] or lcl_NC_003074.8_prot_NP_001327775.1_4037 or lcl_NC_003074.8_prot_NP_566686.2_4038 or lcl_NC_003074.8_prot_NP_850620.2_4039 or lcl_NC_003075.7_prot_NP_193291.1_2542 | -
MEPCT_h: 2-C-methyl-D-erythritol 4-phosphate cytidylyltransferase | Cytidine triphosphate + H+, proton + 2-C-Methyl-D-erythritol_4-phosphate <=> Diphosphate, Pyrophosphate + 4-Cytidine_5-diphospho-2-C-methyl-D-erythritol | chloroplast | 2.7.7.60 | ISPD [AT2G02500] or lcl_NC_003071.7_prot_NP_001325418.1_288 or lcl_NC_003071.7_prot_NP_565286.1_289 | -
CDPMEK_h: CDP-ME_kinase | Adenosine 5-triphosphate + 4-Cytidine_5-diphospho-2-C-methyl-D-erythritol => Adenosine 5-diphosphate + H+, proton + 2-Phospho-4-cytidine_5-diphospho-2-C-methyl-D-erythritol | chloroplast | 2.7.1.148 | CDPMEK [AT2G26930] or lcl_NC_003071.7_prot_NP_180261.1_3471 | -
HMEPS_h: (E)-4-hydroxy-3-methylbut-2-enyl-diphosphate synthase | H+, proton + 2 Reduced ferredoxin + 2-C-Methyl-D-erythritol 2 4-cyclodiphosphate => H2O, water + 2 Oxidized ferredoxin + [PR0101] 1-Hydroxy-2-methyl-2-butenyl_4-diphosphate | chloroplast | 1.17.7.1 | HDS [AT5G60600] or lcl_NC_003076.8_prot_NP_001119467.1_9609 or lcl_NC_003076.8_prot_NP_001332136.1_9608 or lcl_NC_003076.8_prot_NP_001332137.1_9607 or lcl_NC_003076.8_prot_NP_200868.2_9606 or lcl_NC_003076.8_prot_NP_851233.1_9605 | -
R05637: 2-Phospho-4-(cytidine 5'-diphospho)-2-C-methyl-D-erythritol CMP-lyase (cyclizing) | 2-Phospho-4-cytidine_5-diphospho-2-C-methyl-D-erythritol => Cytidine 5-monophosphate + 2-C-Methyl-D-erythritol 2 4-cyclodiphosphate | chloroplast | 4.6.1.12 | ISPF [AT1G63970] or lcl_NC_003070.9_prot_NP_001319313.1_9548 or lcl_NC_003070.9_prot_NP_850971.1_9547 | -